100886.0 (lanl/friendlyNets): Propanoate metabolism
Organism: Catenibacterium mitsuokai
3 reactions and 5 genes.
The model file names no subsystems; reactions are grouped by the subsystem or pathway that their identifiers have in BiGG, VMH, KEGG or MetaCyc, so a group may be only a fragment of its pathway.

1. propanoyl-CoA:formate C-propanoyltransferase, EC 2.3.1.-, 2.3.1.54
   CoA + 2-Oxobutyrate <-> Formate + Propionyl-CoA  (cytosol)
   Genes: NQ499_RS12395 [WP_040390044.1] or pflB [WP_006507181.1] or NQ499_RS08535 [WP_040389544.1]

2. Propane-1,2-diol:NAD+ oxidoreductase, EC 1.1.1.77
   1,2-Propanediol + NAD <-> L-Lactaldehyde + NADH + H+  (cytosol)
   Genes: WP_155812883.1

3. Propane-1,3-diol:NAD+ 1-oxidoreductase, EC 1.1.1.1, 1.1.1.202
   Propanal + NADH + H+ <-> Optal + NAD  (cytosol)
   Genes: adhE [WP_040389564.1]